Bacterial chemotaxis - Winmispira thermophila DSM 6578
KEGG pathway stq02030
Organism: Winmispira thermophila DSM 6578 (Prokaryotes > Bacteria > Spirochaetota > Winmispira)
Genes are placed on KEGG's reference pathway by orthology. The organism may not use every step.
Class: Cellular Processes > Cell motility

Interactions and regulation (reference wiring, genes placed by orthology)
  Spith_0104 [cheA]/Spith_1794 [cheA] activates Spith_0105 [cheY] group (Spith_0105 [cheY], Spith_0330 [cheY], Spith_0817 [cheY], Spith_1190 [cheY], Spith_1791 [cheY]) and Spith_0110 [cheB]/Spith_2234 [cheB] by phosphorylation.
  Spith_0110 [cheB]/Spith_2234 [cheB] activates and inhibits Spith_0087 [mcp] group (Spith_0087 [mcp], Spith_0093 [mcp], Spith_0100 [mcp], Spith_0101 [mcp], Spith_0107 [mcp], Spith_0185 [mcp], Spith_0204 [mcp], Spith_0231 [mcp], Spith_0375 [mcp], Spith_1194 [mcp], Spith_1332 [mcp], Spith_1582 [mcp], Spith_1659 [mcp], Spith_2125 [mcp], Spith_2140 [mcp], Spith_2145 [mcp]) by demethylation.
  Spith_0087 [mcp] group activates the complex of Spith_0106 [cheW]/Spith_0905 [cheW]/Spith_1793 [cheW] + Spith_0104 [cheA]/Spith_1794 [cheA].
  Spith_0105 [cheY] group acts indirectly on the complex of Spith_0949 [fliN] + Spith_0948 [fliM] + Spith_0861 [fliG]/Spith_0936 [fliG].
  Spith_0105 [cheY] group dissociates from Spith_0337 [cheC].
  Spith_0337 [cheC] binds Spith_0109 [cheD].
  Spith_0109 [cheD] activates Spith_0087 [mcp] group.
  The complex of Spith_0949 [fliN] + Spith_0948 [fliM] + Spith_0861 [fliG]/Spith_0936 [fliG] acts indirectly on the complex of Spith_0945 [motA] + Spith_0946 [motB].
  Spith_0108 [cheR]/Spith_2235 [cheR] activates and inhibits Spith_0087 [mcp] group by methylation.
  Spith_0329 [cheX]/Spith_1060 [cheX]/Spith_1792 [cheX] inhibits Spith_0105 [cheY] group by dephosphorylation.
  Spith_0949 [fliN] inhibits Spith_0105 [cheY] group by dephosphorylation.
  D-Ribose activates Spith_0425 [rbsB]/Spith_2099 [rbsB].

Genes
  Spith_0087: methyl-accepting chemotaxis sensory transducer [K03406]
  Spith_0093: methyl-accepting chemotaxis sensory transducer [K03406]
  Spith_0100: methyl-accepting chemotaxis sensory transducer with Cache sensor [K03406]
  Spith_0101: methyl-accepting chemotaxis sensory transducer with Cache sensor [K03406]
  Spith_0107: hypothetical protein [K03406]
  Spith_0185: methyl-accepting chemotaxis sensory transducer [K03406]
  Spith_0204: methyl-accepting chemotaxis sensory transducer with Cache sensor [K03406]
  Spith_0231: methyl-accepting chemotaxis sensory transducer [K03406]
  Spith_0375: methyl-accepting chemotaxis sensory transducer with Cache sensor [K03406]
  Spith_1194: methyl-accepting chemotaxis sensory transducer [K03406]
  Spith_1332: methyl-accepting chemotaxis sensory transducer [K03406]
  Spith_1582: methyl-accepting chemotaxis sensory transducer [K03406]
  Spith_1659: methyl-accepting chemotaxis sensory transducer [K03406]
  Spith_2125: methyl-accepting chemotaxis sensory transducer [K03406]
  Spith_2140: methyl-accepting chemotaxis sensory transducer [K03406]
  Spith_2145: methyl-accepting chemotaxis sensory transducer [K03406]
  Spith_0425: periplasmic binding protein/LacI transcriptional regulator [K10439]
  Spith_2099: periplasmic binding protein/LacI transcriptional regulator [K10439]
  Spith_0104: CheA signal transduction histidine kinase [K03407; EC 2.7.13.3]
  Spith_1794: CheA signal transduction histidine kinase [K03407; EC 2.7.13.3]
  Spith_0106: CheW protein [K03408]
  Spith_0905: CheW protein [K03408]
  Spith_1793: MCP methyltransferase, CheR-type [K03408]
  Spith_0105: response regulator receiver protein [K03413]
  Spith_0330: response regulator receiver protein [K03413]
  Spith_0817: response regulator receiver protein [K03413]
  Spith_1190: response regulator receiver protein [K03413]
  Spith_1791: response regulator receiver protein [K03413]
  Spith_0337: CheC, inhibitor of MCP methylation [K03410]
  Spith_0329: hypothetical protein [K03409]
  Spith_1060: CheC domain protein [K03409]
  Spith_1792: CheC domain protein [K03409]
  Spith_0110: response regulator receiver modulated CheB methylesterase [K03412; EC 3.1.1.61, 3.5.1.44]
  Spith_2234: response regulator receiver modulated CheB methylesterase [K03412; EC 3.1.1.61, 3.5.1.44]
  Spith_0109: CheD [K03411; EC 3.5.1.44]
  Spith_0108: MCP methyltransferase, CheR-type [K00575; EC 2.1.1.80]
  Spith_2235: MCP methyltransferase, CheR-type [K00575; EC 2.1.1.80]
  Spith_0861: flagellar motor switch protein FliG [K02410]
  Spith_0936: flagellar motor switch protein FliG [K02410]
  Spith_0948: flagellar motor switch protein FliM [K02416]
  Spith_0949: flagellar motor switch protein FliN [K02417]
  Spith_0945: MotA/TolQ/ExbB proton channel [K02556]
  Spith_0946: OmpA/MotB domain protein [K02557]
